NAD metabolism in Acinetobacter baumannii AB 2008 23 01 01 7
Subsystem of AGORA2 Acinetobacter baumannii AB 2008 23 01 01 7, a genome-scale metabolic model of Acinetobacter baumannii AB 2008 23 01 01 7, version 2.01. It holds 19 reactions and 19 genes.

- L-aspartate + H2O + O2 => Hydrogen peroxide + Ammonium + Oxaloacetate in the cytosol. L-aspartate oxidase (EC 1.4.3.16), encoded by B757_RS0113480.
- L-aspartate + Fumarate => H+ + Iminoaspartate + Succinate in the cytosol. L-aspartate oxidase (EC 1.4.3.16), no gene assigned.
- Dihydroxyacetone phosphate + Iminoaspartate => 2 H2O + phosphate + quinolinate(2-) in the cytosol. quinolinate synthase (EC 4.1.99.-), encoded by 1221261.3.33.peg.
- 2 H+ + 5-Phospho-alpha-D-ribose 1-diphosphate + quinolinate(2-) => CO2 + Nicotinate D-ribonucleotide + Diphosphate in the cytosol. Nicotinate-Nucleotide Diphosphorylase (Carboxylating) (EC 2.4.2.19), encoded by 1221261.3.949.peg.
- ATP + H+ + Nicotinate D-ribonucleotide => Deamino-NAD+ + Diphosphate in the cytosol. Nicotinate-Nucleotide Adenylyltransferase (EC 2.7.7.1, 2.7.7.18), encoded by 1221261.3.2645_6.peg.
- ATP + Deamino-NAD+ + Ammonium => AMP + H+ + NAD+ + Diphosphate in the cytosol. NAD synthase (nh3) (EC 6.3.1.5, 6.3.5.1), encoded by 1221261.3.157.peg.
- ATP + Deamino-NAD+ + L-glutamine + H2O => AMP + L-glutamate + H+ + NAD+ + Diphosphate in the cytosol. NAD Synthase (Glutamine-Hydrolysing) (EC 6.3.5.1), encoded by B757_RS0100835.
- 5,6-Dimethylbenzimidazole + Nicotinate D-ribonucleotide => N1-(5-Phospho-alpha-D-ribosyl)-5,6-dimethylbenzimidazole + H+ + Nicotinate in the cytosol. Nicotinate-nucleotide dimethylbenzimidazole phosphoribosyltransferase (EC 2.4.2.21), encoded by B757_RS0119260.
- H+ + Nicotinate + 5-Phospho-alpha-D-ribose 1-diphosphate => Nicotinate D-ribonucleotide + Diphosphate in the cytosol. NAPRTase (EC 2.4.2.11), encoded by B757_RS0103730.
- H2O + Nicotinate D-ribonucleotide => Nicotinate D-ribonucleoside + phosphate in the cytosol. Nicotinate D-Ribonucleotide Phosphohydrolase (EC 3.1.3.-, 3.1.3.5), encoded by B757_RS0119805.
- H+ + Nicotinate + alpha-D-Ribose 1-phosphate <=> Nicotinate D-ribonucleoside + phosphate in the cytosol. nucleotide phosphatase (EC 2.4.2.1), encoded by B757_RS0107445.
- L-aspartate + O2 => Hydrogen peroxide + H+ + Iminoaspartate in the cytosol. L-aspartate oxidase (EC 1.4.3.16), encoded by 1221261.3.2625.peg.
- ATP + NAD+ => ADP + H+ + NADP+ in the cytosol. NAD Kinase (EC 2.7.1.23), encoded by B757_RS0101740.
- dTTP + NAD+ => dTDP + H+ + NADP+ in the cytosol. NAD kinase (dTTP) (EC 2.7.1.23), encoded by B757_RS0101740.
- phosphate + N-Ribosylnicotinamide <=> H+ + Nicotinamide + alpha-D-Ribose 1-phosphate in the cytosol. Purine-Nucleoside Phosphorylase (EC 2.4.2.-, 2.4.2.1), encoded by B757_RS0107445.
- H+ + Nicotinamide + 5-Phospho-alpha-D-ribose 1-diphosphate => NMN + Diphosphate in the cytosol. Nicotinamide Ribotide (NMN) Synthetase (EC 2.4.2.12), encoded by B757_RS0112510.
- ATP + H+ + NMN => NAD+ + Diphosphate in the cytosol. nicotinamide-nucleotide adenylyltransferase (EC 2.7.7.1, 2.7.7.18), encoded by B757_RS0113575.
- H2O + Nicotinamide => Nicotinate + Ammonium in the cytosol. nicotinamidase (EC 3.5.1.19), encoded by B757_RS0107430.
- NAD+ + NADPH <=> NADH + NADP+ in the cytosol. NAD(P) transhydrogenase (B-specific) (EC 1.6.1.1), encoded by B757_RS0116660 or (B757_RS0104570 or B757_RS0104575) or B757_RS0104565.

Genes: B757_RS0113480, 1221261.3.2625.peg, B757_RS0101740, 1221261.3.157.peg, B757_RS0100835, B757_RS0103730, B757_RS0113575, B757_RS0112510, B757_RS0107430, 1221261.3.2645_6.peg, B757_RS0119260, 1221261.3.949.peg, B757_RS0107445, B757_RS0119805, 1221261.3.33.peg, B757_RS0116660, B757_RS0104570, B757_RS0104575, B757_RS0104565